One subsystem of Lactobacillus plantarum strain AG30 (Tjmoutinho/Lactobacillus), a genome-scale metabolic model of Lactiplantibacillus plantarum: 4 reactions and 1 gene.
The model file names no subsystems; reactions are grouped by the subsystem or pathway that their identifiers have in BiGG, VMH, KEGG or MetaCyc, so a group may be only a fragment of its pathway.

reaction | equation | compartment | EC | gene rule | PMID
rxn07312 | S-Adenosyl-L-methionine + Cycloartenol ⇌ S-Adenosyl-homocysteine + H+ + 24-Methylenecycloartanol | cytosol | 2.1.1.41 | 1590_._141_._peg_._755 | -
S-Adenosyl-L-methionine:zymosterol C-methyltransferase | S-Adenosyl-L-methionine + Zymosterol ⇌ S-Adenosyl-homocysteine + H+ + Fecosterol | cytosol | 2.1.1.41 | 1590_._141_._peg_._755 | -
(S)-2,3-Epoxysqualene mutase (cyclizing, lanosterol-forming) | Lanosterol → Squalene 2,3-oxide | cytosol | 5.4.99.7 | - | -
squalene,NADPH:oxygen oxidoreductase (2,3-epoxidizing) | H2O + NADP + Squalene 2,3-oxide → NADPH + O2 + H+ + Supraene | cytosol | 1.14.13.132, 1.14.99.7 | - | -

Subsystem: Steroid biosynthesis